De Novo Triacylglycerol Biosynthesis TG(10:0/a-13:0/17:0) (SMP0139591, PW141259)

Organism: Mus musculus
Category: Metabolite Pathway / Metabolic
Propagated by homology from PW032826

Description:
A triglyceride (TG, triacylglycerol, TAG, or triacylglyceride) is an ester derived from glycerol and three fatty acids. Triglycerides are the main constituents of body fat in humans and other animals, as well as vegetable fat. They are also present in the blood to enable the bidirectional transference of adipose fat and blood glucose from the liver, and are a major component of human skin oils. (Wikipedia) De novo biosynthesis of triglycerides is also known as the phosphatidic acid pathway, and it is mainly associated with the liver and adipose tissue. All membrane-localized enzymes are coloured dark green in the image. First, dihydroxyacetone phosphate (or glycerone phosphate) from glycolysis is used by the cytosolic enzyme glycerol-3-phosphate dehydrogenase [NAD(+)] to synthesize sn-glycerol 3-phosphate. Second, the mitochondrial outer membrane enzyme glycerol-3-phosphate acyltransferase esterifies an acyl-group to the sn-1 position of sn-glycerol 3-phosphate to form 1-acyl-sn-glycerol 3-phosphate (lysophosphatidic acid or LPA). The next three steps are localized to the endoplasmic reticulum membrane. The enzyme 1-acyl-sn-glycerol-3-phosphate acyltransferase converts LPA into phosphatidic acid (1,2-diacyl-sn-glycerol 3-phosphate) by esterifying an acyl-group to the sn-2 position of the glycerol backbone. Next, magnesium-dependent phosphatidate phosphatase catalyzes the conversion of phosphatidic acid into diacylglycerol. Last, the enzyme diacylglycerol O-acyltransferase synthesizes triacylglycerol from diacylglycerol and a fatty acyl-CoA.

Reactions among these elements:
1. Dihydroxyacetone phosphate + NADH => Glycerol 3-phosphate + NAD; enzyme: Glycerol-3-phosphate dehydrogenase [NAD(+)], cytoplasmic (Gpd1)
2. Decanoyl-CoA + Glycerol 3-phosphate => Coenzyme A + LysoPA(10:0/0:0); enzyme: Glycerol-3-phosphate acyltransferase (Gpam), glycerol-3-phosphate acyltransferase
3. LysoPA(10:0/0:0) + Anteisotridecanoyl-CoA => Coenzyme A + PA(10:0/a-13:0); enzyme: 1-Acyl-sn-glycerol-3-phosphate acyltransferase (Agpat2)
4. PA(10:0/a-13:0) + Water => DG(10:0/a-13:0/0:0) + Phosphate; enzyme: Phosphatidate phosphatase (Lpin1)
5. DG(10:0/a-13:0/0:0) + Heptadecanoyl-CoA => TG(10:0/a-13:0/17:0) + Coenzyme A; enzyme: Diacylglycerol O-acyltransferase

Proteins:
Glycerol-3-phosphate dehydrogenase [NAD(+)], cytoplasmic (Gpd1, P13707); Glycerol-3-phosphate dehydrogenase [NAD(+)], cytoplasmic (Gpd1, Q5DTS5); Glycerol-3-phosphate acyltransferase; 1-acyl-sn-glycerol-3-phosphate acyltransferase

Genes in the diagram:
Gpam, Agpat1, Lpin1, Dgat1

Metabolites:
Anteisotridecanoyl-CoA; Coenzyme A; Decanoyl-CoA; DG(10:0/a-13:0/0:0); Dihydroxyacetone phosphate; Glycerol 3-phosphate; Heptadecanoyl-CoA; Hydrogen Ion; LysoPA(10:0/0:0); NAD; NADH; PA(10:0/a-13:0); Phosphate; TG(10:0/a-13:0/17:0); Water

References:
PMID 3027100, PMID 3755721, PMID 3015943, PMID 1721057, PMID 16682971, PMID 16141072, PMID 9299423, PMID 14656967, PMID 15367102, PMID 11792863, PMID 11138012, PMID 9789033